Path2Models BMID000000140334: Phenylpropanoid biosynthesis
Organism: Gluconacetobacter xylinus (strain NBRC 3288 / BCRC 11682 / LMG 1693)
2 reactions and 2 genes.
The model assigns no subsystems; reactions are grouped by the KEGG pathway of their KEGG reaction, so a group may be only a fragment of its pathway. Arrows are two-way because the pipeline did not curate directions.

1. beta-D-Glucosyl-2-coumarinate glucohydrolase (MNXR942_i), EC 3.2.1.21
   H2O + cis-beta-D-glucosyl-2-hydroxycinnamate ⇌ cis-2-coumarate + D-glucopyranose  (intracellular)
   Genes: GLX_23850 or GLX_25110

2. R04999 (MNXR15869_i)
   H2O + coumarin ⇌ H(+) + cis-2-coumarate  (intracellular)